AGORA2 Staphylococcus aureus M0571: Folate metabolism
Organism: Staphylococcus aureus M0571
24 reactions and 18 genes.

reaction | equation | compartment | EC | gene rule | PMID
ADCS: 4-amino-4-deoxychorismate synthase | chorismate + L-glutamine → 4-amino-4-deoxychorismate + L-glutamate | cytosol | 2.6.1.85 | 1158536.3.1704_21.peg or 1158536.3.1705_22.peg | -
ADCL: 4-aminobenzoate synthase | 4-amino-4-deoxychorismate → 4-Aminobenzoate + H+ + Pyruvate | cytosol | 4.1.3.38 | 1158536.3.1705_22.peg or 1158536.3.1706.peg | -
DHPS: dihydropteroate synthase | 2-Amino-4-hydroxy-6-hydroxymethyl-7,8-dihydropteridine + 4-Aminobenzoate → Dihydropteroate + H2O | cytosol | 2.5.1.15 | UIK_RS11695 | -
DHFS: dihydrofolate synthase | ATP + Dihydropteroate + L-glutamate → ADP + 7,8-Dihydrofolate + H+ + phosphate | cytosol | 6.3.2.12 | 1158536.3.8_11_19.peg | -
DHFOR2: dihydrofolate reductase | 7,8-Dihydrofolate + NADP+ ⇌ Folate + NADPH | cytosol | 1.5.1.3 | UIK_RS16460 | -
DHFR: Dihydrofolate Reductase | 7,8-Dihydrofolate + H+ + NADPH ⇌ NADP+ + 5,6,7,8-Tetrahydrofolate | cytosol | 1.5.1.3 | 1158536.3.2448_12.peg | -
FPGS_tm: TetrahydrofolateL-glutamate gamma-ligase (ADP-forming) | ATP + L-glutamate + 5,6,7,8-Tetrahydrofolate → ADP + H+ + phosphate + Tetrahydrofolyl-[Glu](2) | cytosol | 6.3.2.17 | 1158536.3.8_11_19.peg | -
FTHFL: Formate-Tetrahydrofolate Ligase | ATP + Formate + 5,6,7,8-Tetrahydrofolate → 10-Formyltetrahydrofolate + ADP + phosphate | cytosol | 6.3.2.17 | UIK_RS04455 | -
FPGS7: Folylpolyglutamate Synthetase (10Fthf) | 10-Formyltetrahydrofolate + ATP + 4 L-glutamate → 10-formyltetrahydrofolate-[Glu](5) + ADP + 3 H2O + H+ + phosphate | cytosol | 6.3.2.17 | UIK_RS04120 and UIK_RS04120 | -
MTHFC: Methenyltetrahydrofolate Cyclohydrolase | H2O + 5,10-Methenyltetrahydrofolate ⇌ 10-Formyltetrahydrofolate + H+ | cytosol | 3.5.4.9 | UIK_RS04455 or (UIK_RS14370 and UIK_RS14370) | -
FOLD3: dihydropteroate synthase | 2-Amino-4-hydroxy-6-hydroxymethyl-7,8-dihydropteridine diphosphate + 4-Aminobenzoate → Dihydropteroate + Diphosphate | cytosol | 2.5.1.15 | 1158536.3.1505.peg | -
AKP1: alkaline phosphatase (Dihydroneopterin) | 7,8-dihydroneopterin 3-triphosphate(4-) + 3 H2O → Dihydroneopterin + 2 H+ + 3 phosphate | cytosol | 3.1.3.1 | UIK_RS08930 | -
DHNPA: dihydroneopterin aldolase | Dihydroneopterin → 2-Amino-4-hydroxy-6-hydroxymethyl-7,8-dihydropteridine + glycolaldehyde | cytosol | 4.1.2.25 | 1158536.3.1506_7.peg | -
HPPK: 2-amino-4-hydroxy-6-hydroxymethyldihydropteridine diphosphokinase | 2-Amino-4-hydroxy-6-hydroxymethyl-7,8-dihydropteridine + ATP → 2-Amino-4-hydroxy-6-hydroxymethyl-7,8-dihydropteridine diphosphate + AMP + H+ | cytosol | 2.7.6.3 | 1158536.3.1507.peg | -
DAPMDH: Meso-diaminopimelate D-dehydrogenase | meso-2,6-Diaminoheptanedioate + H2O + NADP+ ⇌ H+ + L-2-Amino-6-oxopimelate + NADPH + Ammonium | cytosol | 1.4.1.16 | 1158536.3.2423.peg | -
DNTPPA: Dihydroneopterin triphosphate pyrophosphatase | 7,8-dihydroneopterin 3-triphosphate(4-) + H2O → Dihydroneopterin monophosphate + H+ + Diphosphate | cytosol | 3.6.1.- | - | -
DNMPPA: Dihydroneopterin monophosphate dephosphorylase | Dihydroneopterin monophosphate + H2O → Dihydroneopterin + phosphate | cytosol | 3.6.1.- | - | -
FTHFCL: 5-Formethyltetrahydrofolate Cyclo-Ligase | 5-formyltetrahydrofolate(2-) + ATP → ADP + 5,10-Methenyltetrahydrofolate + phosphate | cytosol | 6.3.3.2 | UIK_RS17350 | -
MTHFD: Methylenetetrahydrofolate Dehydrogenase (NADP) | 5,10-Methylenetetrahydrofolate + NADP+ ⇌ 5,10-Methenyltetrahydrofolate + NADPH | cytosol | 1.5.1.5 | UIK_RS14370 and UIK_RS14370 | -
METFR: methylenetetrahydrofolate reductase NADPH2 | 5-Methyltetrahydrofolate + NADP+ ⇌ 2 H+ + 5,10-Methylenetetrahydrofolate + NADPH | cytosol | 1.5.1.20 | UIK_RS11035 | -
r0120: GTP 7, 8-8, 9-Dihydrolase | GTP + H2O → Formamidopyrimidine nucleoside triphosphate | cytosol | 3.5.4.16 | UIK_RS12035 | -
r0775: Formamidopyrimidine Nucleoside Triphosphate 7, 8-8, 9-Dihydrolase | Formamidopyrimidine nucleoside triphosphate + H2O → 2,5-Diaminopyrimidine nucleoside triphosphate + Formate + H+ | cytosol | 3.5.4.16 | UIK_RS12035 | -
r0777: GTP 7, 8-8, 9-Dihydrolase | 2,5-Diaminopyrimidine nucleoside triphosphate → 2,5-Diamino-6-(5-triphosphoryl-3,4-trihydroxy-2-oxopentyl)- amino-4-oxopyrimidine | cytosol | 3.5.4.16 | UIK_RS12035 | -
r0708: 2-Amino-4-Hydroxy-6- (Erythro-1, 2, 3-Trihydroxypropyl) Dihydropteridine Triphosphate 7, 8-8, 9-Dihydrolase | 7,8-dihydroneopterin 3-triphosphate(4-) + H2O → 2,5-Diamino-6-(5-triphosphoryl-3,4-trihydroxy-2-oxopentyl)- amino-4-oxopyrimidine | cytosol | 3.5.4.16 | UIK_RS12035 | -

Genes: 1158536.3.1705_22.peg, 1158536.3.1706.peg, 1158536.3.1704_21.peg, UIK_RS08930, 1158536.3.2423.peg, UIK_RS16460, 1158536.3.2448_12.peg, 1158536.3.8_11_19.peg, 1158536.3.1506_7.peg, UIK_RS11695, 1158536.3.1505.peg, UIK_RS04120, UIK_RS17350, UIK_RS04455, 1158536.3.1507.peg, UIK_RS11035, UIK_RS14370, UIK_RS12035